A KEGG organism pathway
Organism: Methanolobus sediminis (Prokaryotes > Archaea > Methanobacteriota > Methanolobus)
The steps and any description are KEGG's general ones. This genome's genes are matched to them by orthology.

Reaction sequence 1
(1) 2-Oxoglutarate + Acetyl-CoA => (R)-2-Hydroxybutane-1,2,4-tricarboxylate. Acetyl-CoA + H2O + 2-Oxoglutarate <=> (R)-2-Hydroxybutane-1,2,4-tricarboxylate + CoA (R00271, EC 2.3.3.14). Catalysed by methanogen homocitrate synthase: RE474_12000.
(2) (R)-2-Hydroxybutane-1,2,4-tricarboxylate => (Z)-But-1-ene-1,2,4-tricarboxylate. (R)-2-Hydroxybutane-1,2,4-tricarboxylate <=> (Z)-But-1-ene-1,2,4-tricarboxylate + H2O (R03444, EC 4.2.1.114). Catalysed by methanogen homoaconitase large subunit: RE474_11260; methanogen homoaconitase small subunit: RE474_09445.
(3) (Z)-But-1-ene-1,2,4-tricarboxylate => Homoisocitrate. Homoisocitrate <=> (Z)-But-1-ene-1,2,4-tricarboxylate + H2O (R04371, EC 4.2.1.114). Catalysed by methanogen homoaconitase large subunit: RE474_11260; methanogen homoaconitase small subunit: RE474_09445.
Alternative to steps 2-3: (R)-2-Hydroxybutane-1,2,4-tricarboxylate <=> Homoisocitrate (R09720, EC 4.2.1.114). Catalysed by methanogen homoaconitase large subunit: RE474_11260; methanogen homoaconitase small subunit: RE474_09445.
(4) Homoisocitrate => 2-Oxoadipate. Homoisocitrate + NAD+ <=> 2-Oxoadipate + CO2 + NADH + H+ (R01934, EC 1.1.1.87). Catalysed by methanogen homoisocitrate dehydrogenase: RE474_09455.
(5) 2-Oxoadipate + Acetyl-CoA => (R)-(Homo)2-citrate. 2-Oxoadipate + Acetyl-CoA + H2O <=> (R)-(Homo)2-citrate + CoA (R08331, EC 2.3.3.-). Catalysed by methanogen homocitrate synthase: RE474_12000.
(6) (R)-(Homo)2-citrate => cis-(Homo)2-aconitate. (R)-(Homo)2-citrate <=> cis-(Homo)2-aconitate + H2O (R10392, EC 4.2.1.114). Catalysed by methanogen homoaconitase large subunit: RE474_11260; methanogen homoaconitase small subunit: RE474_09445.
(7) cis-(Homo)2-aconitate => (-)-threo-Iso(homo)2-citrate. cis-(Homo)2-aconitate + H2O <=> (-)-threo-Iso(homo)2-citrate (R10393, EC 4.2.1.114). Catalysed by methanogen homoaconitase large subunit: RE474_11260; methanogen homoaconitase small subunit: RE474_09445.
Alternative to steps 6-7: (R)-(Homo)2-citrate <=> (-)-threo-Iso(homo)2-citrate (R10391, EC 4.2.1.114). Catalysed by methanogen homoaconitase large subunit: RE474_11260; methanogen homoaconitase small subunit: RE474_09445.
(8) (-)-threo-Iso(homo)2-citrate => 2-Oxopimelate. (-)-threo-Iso(homo)2-citrate + NAD+ <=> 2-Oxopimelate + CO2 + NADH + H+ (R08214, EC 1.1.1.-). Catalysed by methanogen homoisocitrate dehydrogenase: RE474_09455.
(9) 2-Oxopimelate + Acetyl-CoA => (R)-(Homo)3-citrate. 2-Oxopimelate + Acetyl-CoA + H2O <=> (R)-(Homo)3-citrate + CoA (R08332, EC 2.3.3.-). Catalysed by methanogen homocitrate synthase: RE474_12000.
(10) (R)-(Homo)3-citrate => cis-(Homo)3-aconitate. (R)-(Homo)3-citrate <=> cis-(Homo)3-aconitate + H2O (R10395, EC 4.2.1.114). Catalysed by methanogen homoaconitase large subunit: RE474_11260; methanogen homoaconitase small subunit: RE474_09445.
(11) cis-(Homo)3-aconitate => (-)-threo-Iso(homo)3-citrate. cis-(Homo)3-aconitate + H2O <=> (-)-threo-Iso(homo)3-citrate (R10396, EC 4.2.1.114). Catalysed by methanogen homoaconitase large subunit: RE474_11260; methanogen homoaconitase small subunit: RE474_09445.
Alternative to steps 10-11: (R)-(Homo)3-citrate <=> (-)-threo-Iso(homo)3-citrate (R10394, EC 4.2.1.114). Catalysed by methanogen homoaconitase large subunit: RE474_11260; methanogen homoaconitase small subunit: RE474_09445.
(12) (-)-threo-Iso(homo)3-citrate => 2-Oxosuberate. (-)-threo-Iso(homo)3-citrate + NAD+ <=> 2-Oxosuberate + CO2 + NADH + H+ (R08215, EC 1.1.1.-). Catalysed by methanogen homoisocitrate dehydrogenase: RE474_09455.

Reaction sequence 2
(1) Pyruvate => (S)-2-Acetolactate. (S)-2-Acetolactate + CO2 <=> 2 Pyruvate (R00226, EC 2.2.1.6). Catalysed by acetolactate synthase I/II/III large subunit: RE474_00135, RE474_01625, RE474_06415; acetolactate synthase I/III small subunit: ilvN (RE474_01630).
(2) (S)-2-Acetolactate <=> 3-Hydroxy-3-methyl-2-oxobutanoic acid (R05071, EC 1.1.1.86). Catalysed by ketol-acid reductoisomerase: ilvC (RE474_01635).
(3) 3-Hydroxy-3-methyl-2-oxobutanoic acid => (R)-2,3-Dihydroxy-3-methylbutanoate. (R)-2,3-Dihydroxy-3-methylbutanoate + NADP+ <=> 3-Hydroxy-3-methyl-2-oxobutanoic acid + NADPH + H+ (R04440, EC 1.1.1.86). Catalysed by ketol-acid reductoisomerase: ilvC.
Alternative to steps 2-3: (S)-2-Acetolactate => (R)-2,3-Dihydroxy-3-methylbutanoate. (R)-2,3-Dihydroxy-3-methylbutanoate + NADP+ <=> (S)-2-Acetolactate + NADPH + H+ (R04439, EC 1.1.1.86). Catalysed by ketol-acid reductoisomerase: ilvC.
(4) (R)-2,3-Dihydroxy-3-methylbutanoate => 3-Methyl-2-oxobutanoic acid. (R)-2,3-Dihydroxy-3-methylbutanoate <=> 3-Methyl-2-oxobutanoic acid + H2O (R04441, EC 4.2.1.9). Catalysed by dihydroxy-acid dehydratase: ilvD (RE474_11310).
(5) 3-Methyl-2-oxobutanoic acid <=> L-Valine. L-Valine + 2-Oxoglutarate <=> 3-Methyl-2-oxobutanoic acid + L-Glutamate (R01214, EC 2.6.1.42). Catalysed by branched-chain amino acid aminotransferase: ilvE (RE474_05805).
(6) New starting compound: 2-Oxobutanoate => (S)-2-Aceto-2-hydroxybutanoate. Pyruvate + 2-Oxobutanoate <=> (S)-2-Aceto-2-hydroxybutanoate + CO2 (R08648, EC 2.2.1.6). Catalysed by acetolactate synthase I/II/III large subunit: RE474_00135, RE474_01625, RE474_06415; acetolactate synthase I/III small subunit: ilvN.
(7) (S)-2-Aceto-2-hydroxybutanoate <=> (R)-3-Hydroxy-3-methyl-2-oxopentanoate (R05069, EC 1.1.1.86). Catalysed by ketol-acid reductoisomerase: ilvC.
(8) (R)-3-Hydroxy-3-methyl-2-oxopentanoate => (R)-2,3-Dihydroxy-3-methylpentanoate. (R)-2,3-Dihydroxy-3-methylpentanoate + NADP+ <=> (R)-3-Hydroxy-3-methyl-2-oxopentanoate + NADPH + H+ (R05068, EC 1.1.1.86). Catalysed by ketol-acid reductoisomerase: ilvC.
(9) (R)-2,3-Dihydroxy-3-methylpentanoate => (S)-3-Methyl-2-oxopentanoic acid. (R)-2,3-Dihydroxy-3-methylpentanoate <=> (S)-3-Methyl-2-oxopentanoic acid + H2O (R05070, EC 4.2.1.9). Catalysed by dihydroxy-acid dehydratase: ilvD.
(10) (S)-3-Methyl-2-oxopentanoic acid <=> L-Isoleucine. L-Isoleucine + 2-Oxoglutarate <=> (S)-3-Methyl-2-oxopentanoic acid + L-Glutamate (R02199, EC 2.6.1.42). Catalysed by branched-chain amino acid aminotransferase: ilvE.

Reaction sequence 3
(1) Oxaloacetate + Acetyl-CoA => Citrate. Citrate + CoA <=> Acetyl-CoA + H2O + Oxaloacetate (R00351, EC 2.3.3.1, 2.3.3.3). Catalysed by citrate synthase: RE474_01325; citrate (Re)-synthase: RE474_03165.
(2) Citrate => Isocitrate. Citrate <=> cis-Aconitate + H2O (R01325, EC 4.2.1.3). Catalysed by aconitate hydratase A / 2-methylisocitrate dehydratase: acnA (RE474_01320). Then: Isocitrate <=> cis-Aconitate + H2O (R01900, EC 4.2.1.3). Catalysed by aconitate hydratase A / 2-methylisocitrate dehydratase: acnA. Alternatively: Citrate <=> Isocitrate (R01324, EC 4.2.1.3). Catalysed by aconitate hydratase A / 2-methylisocitrate dehydratase: acnA.
(3) Isocitrate => 2-Oxoglutarate. Isocitrate + NADP+ <=> Oxalosuccinate + NADPH + H+ (R01899, EC 1.1.1.42). Catalysed by isocitrate dehydrogenase: RE474_03210. Then: Oxalosuccinate <=> 2-Oxoglutarate + CO2 (R00268, EC 1.1.1.42). Catalysed by isocitrate dehydrogenase: RE474_03210. Alternatively: Isocitrate + NADP+ <=> 2-Oxoglutarate + CO2 + NADPH + H+ (R00267, EC 1.1.1.42). Catalysed by isocitrate dehydrogenase: RE474_03210.

Reaction sequence 4
(1) L-Glutamate => N-Acetyl-L-glutamate. Acetyl-CoA + L-Glutamate <=> CoA + N-Acetyl-L-glutamate (R00259, EC 2.3.1.1). Catalysed by amino-acid N-acetyltransferase: RE474_04995; glutamate N-acetyltransferase / amino-acid N-acetyltransferase: argJ (RE474_03730).
(2) N-Acetyl-L-glutamate => N-Acetyl-L-glutamate 5-phosphate. ATP + N-Acetyl-L-glutamate <=> ADP + N-Acetyl-L-glutamate 5-phosphate (R02649, EC 2.7.2.8). Catalysed by acetylglutamate kinase: argB (RE474_05030).
(3) N-Acetyl-L-glutamate 5-phosphate => N-Acetyl-L-glutamate 5-semialdehyde. N-Acetyl-L-glutamate 5-semialdehyde + Orthophosphate + NADP+ <=> N-Acetyl-L-glutamate 5-phosphate + NADPH + H+ (R03443, EC 1.2.1.38). Catalysed by N-acetyl-gamma-glutamyl-phosphate reductase: argC (RE474_03725).
(4) N-Acetyl-L-glutamate 5-semialdehyde => N-Acetylornithine. N-Acetylornithine + 2-Oxoglutarate <=> N-Acetyl-L-glutamate 5-semialdehyde + L-Glutamate (R02283, EC 2.6.1.11). Catalysed by acetylornithine/N-succinyldiaminopimelate aminotransferase: RE474_08500, RE474_09230.
(5) N-Acetylornithine => L-Ornithine. N-Acetylornithine + L-Glutamate <=> L-Ornithine + N-Acetyl-L-glutamate (R02282, EC 2.3.1.35). Catalysed by glutamate N-acetyltransferase / amino-acid N-acetyltransferase: argJ.

Reaction sequence 5
(1) Pyruvate => (R)-2-Methylmalate. Acetyl-CoA + Pyruvate + H2O <=> (R)-2-Methylmalate + CoA (R07399, EC 2.3.3.21). Catalysed by (R)-citramalate synthase: RE474_01620.
(2) (R)-2-Methylmalate => 2-Methylmaleate. (R)-2-Methylmalate <=> 2-Methylmaleate + H2O (R03896, EC 4.2.1.35). Catalysed by 3-isopropylmalate/(R)-2-methylmalate dehydratase large subunit: RE474_06210; 3-isopropylmalate/(R)-2-methylmalate dehydratase small subunit: RE474_07500.
(3) 2-Methylmaleate => D-erythro-3-Methylmalate. 2-Methylmaleate + H2O <=> D-erythro-3-Methylmalate (R03898, EC 4.2.1.35). Catalysed by 3-isopropylmalate/(R)-2-methylmalate dehydratase large subunit: RE474_06210; 3-isopropylmalate/(R)-2-methylmalate dehydratase small subunit: RE474_07500.
(4) D-erythro-3-Methylmalate => 2-Oxobutanoate. 2-Oxobutanoate + CO2 + NADH + H+ <=> D-erythro-3-Methylmalate + NAD+ (R00994, EC 1.1.1.85). Catalysed by 3-isopropylmalate dehydrogenase: RE474_07505.

Reaction sequence 6
(1) 3-Methyl-2-oxobutanoic acid + Acetyl-CoA => alpha-Isopropylmalate. alpha-Isopropylmalate + CoA <=> Acetyl-CoA + 3-Methyl-2-oxobutanoic acid + H2O (R01213, EC 2.3.3.13). Catalysed by 2-isopropylmalate synthase: RE474_07055.
(2) alpha-Isopropylmalate => (2R,3S)-3-Isopropylmalate. alpha-Isopropylmalate <=> 2-Isopropylmaleate + H2O (R03968, EC 4.2.1.33). Catalysed by 3-isopropylmalate/(R)-2-methylmalate dehydratase large subunit: RE474_06210; 3-isopropylmalate/(R)-2-methylmalate dehydratase small subunit: RE474_07500. Then: (2R,3S)-3-Isopropylmalate <=> 2-Isopropylmaleate + H2O (R04001, EC 4.2.1.33). Catalysed by 3-isopropylmalate/(R)-2-methylmalate dehydratase large subunit: RE474_06210; 3-isopropylmalate/(R)-2-methylmalate dehydratase small subunit: RE474_07500.
(3) (2R,3S)-3-Isopropylmalate => 4-Methyl-2-oxopentanoate. (2R,3S)-3-Isopropylmalate + NAD+ <=> (2S)-2-Isopropyl-3-oxosuccinate + NADH + H+ (R04426, EC 1.1.1.85). Catalysed by 3-isopropylmalate dehydrogenase: RE474_07505. Then: 4-Methyl-2-oxopentanoate + CO2 <=> (2S)-2-Isopropyl-3-oxosuccinate (R01652). Non-enzymatic.

Further reactions
L-Aspartate => 4-Phospho-L-aspartate. ATP + L-Aspartate <=> ADP + 4-Phospho-L-aspartate (R00480, EC 2.7.2.4). Catalysed by aspartate kinase: RE474_08805.
4-Phospho-L-aspartate => L-Aspartate 4-semialdehyde. L-Aspartate 4-semialdehyde + Orthophosphate + NADP+ <=> 4-Phospho-L-aspartate + NADPH + H+ (R02291, EC 1.2.1.11). Catalysed by aspartate-semialdehyde dehydrogenase: RE474_07695.
Links 2-Oxoglutarate + L-Phenylalanine and L-Glutamate + Phenylpyruvate. L-Phenylalanine + 2-Oxoglutarate <=> Phenylpyruvate + L-Glutamate (R00694, EC 2.6.1.1). Catalysed by aspartate aminotransferase: RE474_06230, RE474_11925.
Links 2-Oxoglutarate + L-Tyrosine and L-Glutamate + 3-(4-Hydroxyphenyl)pyruvate. L-Tyrosine + 2-Oxoglutarate <=> 3-(4-Hydroxyphenyl)pyruvate + L-Glutamate (R00734, EC 2.6.1.1). Catalysed by aspartate aminotransferase: RE474_06230, RE474_11925.
2-Oxoglutarate => Succinyl-CoA. 2 Reduced ferredoxin + Succinyl-CoA + CO2 + 2 H+ <=> 2 Oxidized ferredoxin + 2-Oxoglutarate + CoA (R01197, EC 1.2.7.11, 1.2.7.3). Catalysed by 2-oxoglutarate/2-oxoacid ferredoxin oxidoreductase subunit alpha: RE474_11045; 2-oxoglutarate/2-oxoacid ferredoxin oxidoreductase subunit beta: RE474_11050.
Homoisocitrate => Oxaloglutarate. Homoisocitrate + NAD+ <=> Oxaloglutarate + NADH + H+ (R04862, EC 1.1.1.87). Catalysed by methanogen homoisocitrate dehydrogenase: RE474_09455.
Oxaloglutarate => 2-Oxoadipate. Oxaloglutarate <=> 2-Oxoadipate + CO2 (R01936, EC 1.1.1.87). Catalysed by methanogen homoisocitrate dehydrogenase: RE474_09455.
2-Oxoadipate <=> L-2-Aminoadipate. L-2-Aminoadipate + 2-Oxoglutarate <=> 2-Oxoadipate + L-Glutamate (R01939, EC 2.6.1.39). Catalysed by 2-aminoadipate transaminase: RE474_01230.
Pyruvate => Acetyl-CoA. 2 Reduced ferredoxin + Acetyl-CoA + CO2 + 2 H+ <=> 2 Oxidized ferredoxin + Pyruvate + CoA (R01196, EC 1.2.7.1, 1.2.7.11). Catalysed by pyruvate ferredoxin oxidoreductase alpha subunit: porA (RE474_06860), porA (RE474_11805); pyruvate ferredoxin oxidoreductase beta subunit: porB (RE474_06855), RE474_11810; pyruvate ferredoxin oxidoreductase delta subunit: porD (RE474_06865); pyruvate ferredoxin oxidoreductase gamma subunit: RE474_06870, RE474_11800; 2-oxoglutarate/2-oxoacid ferredoxin oxidoreductase subunit alpha: RE474_11045; 2-oxoglutarate/2-oxoacid ferredoxin oxidoreductase subunit beta: RE474_11050.
(S)-2-Acetolactate => (R)-Acetoin. (S)-2-Acetolactate <=> (R)-Acetoin + CO2 (R02948, EC 4.1.1.5). Catalysed by acetolactate decarboxylase: budA (RE474_12700).
3-Methyl-2-oxobutanoic acid => 2-Methylpropanoyl-CoA. 3-Methyl-2-oxobutanoic acid + CoA + 2 Oxidized ferredoxin <=> 2-Methylpropanoyl-CoA + CO2 + 2 Reduced ferredoxin + H+ (R07160, EC 1.2.7.7). Catalysed by 2-oxoisovalerate ferredoxin oxidoreductase alpha subunit: RE474_12880; 2-oxoisovalerate ferredoxin oxidoreductase beta subunit: RE474_12885; 2-oxoisovalerate ferredoxin oxidoreductase delta subunit: RE474_12875.
2-Oxobutanoate => Propanoyl-CoA. 2 Oxidized ferredoxin + 2-Oxobutanoate + CoA <=> 2 Reduced ferredoxin + Propanoyl-CoA + CO2 + 2 H+ (R01199, EC 1.2.7.1). Catalysed by pyruvate ferredoxin oxidoreductase alpha subunit: porA; pyruvate ferredoxin oxidoreductase beta subunit: porB, RE474_11810; pyruvate ferredoxin oxidoreductase delta subunit: porD; pyruvate ferredoxin oxidoreductase gamma subunit: RE474_06870, RE474_11800.
2-Oxobutanoate <=> (S)-2-Aminobutanoate. (S)-2-Aminobutanoate + 2-Oxoglutarate <=> 2-Oxobutanoate + L-Glutamate (R10991, EC 2.6.1.42). Catalysed by branched-chain amino acid aminotransferase: ilvE.
(S)-3-Methyl-2-oxopentanoic acid => (S)-2-Methylbutanoyl-CoA. (S)-3-Methyl-2-oxopentanoic acid + CoA + 2 Oxidized ferredoxin <=> (S)-2-Methylbutanoyl-CoA + CO2 + 2 Reduced ferredoxin + H+ (R08567, EC 1.2.7.7). Catalysed by 2-oxoisovalerate ferredoxin oxidoreductase alpha subunit: RE474_12880; 2-oxoisovalerate ferredoxin oxidoreductase beta subunit: RE474_12885; 2-oxoisovalerate ferredoxin oxidoreductase delta subunit: RE474_12875.
Oxaloacetate <=> L-Aspartate. L-Aspartate + 2-Oxoglutarate <=> Oxaloacetate + L-Glutamate (R00355, EC 2.6.1.1). Catalysed by aspartate aminotransferase: RE474_06230, RE474_11925.
alpha-Isopropylmalate => (2R,3S)-3-Isopropylmalate. (2R,3S)-3-Isopropylmalate <=> alpha-Isopropylmalate (R10170, EC 4.2.1.33). Catalysed by 3-isopropylmalate/(R)-2-methylmalate dehydratase large subunit: RE474_06210; 3-isopropylmalate/(R)-2-methylmalate dehydratase small subunit: RE474_07500.
(2R,3S)-3-Isopropylmalate => 4-Methyl-2-oxopentanoate. (2R,3S)-3-Isopropylmalate + NAD+ <=> 4-Methyl-2-oxopentanoate + CO2 + NADH + H+ (R10052, EC 1.1.1.85). Catalysed by 3-isopropylmalate dehydrogenase: RE474_07505.
4-Methyl-2-oxopentanoate <=> L-Leucine. L-Leucine + 2-Oxoglutarate <=> 4-Methyl-2-oxopentanoate + L-Glutamate (R01090, EC 2.6.1.42). Catalysed by branched-chain amino acid aminotransferase: ilvE.
4-Methyl-2-oxopentanoate => 3-Methylbutanoyl-CoA. 4-Methyl-2-oxopentanoate + CoA + 2 Oxidized ferredoxin <=> 3-Methylbutanoyl-CoA + CO2 + 2 Reduced ferredoxin + H+ (R08566, EC 1.2.7.7). Catalysed by 2-oxoisovalerate ferredoxin oxidoreductase alpha subunit: RE474_12880; 2-oxoisovalerate ferredoxin oxidoreductase beta subunit: RE474_12885; 2-oxoisovalerate ferredoxin oxidoreductase delta subunit: RE474_12875.
L-Alanine <=> Pyruvate. L-Alanine + Glyoxylate <=> Pyruvate + Glycine (R00369, EC 2.6.1.-). Catalysed by 2-aminoadipate transaminase: RE474_01230.
2-(2'-Methylthio)ethylmalic acid <=> 3-(2'-Methylthio)ethylmalic acid (R08620, EC 4.2.1.170). Catalysed by 3-isopropylmalate/(R)-2-methylmalate dehydratase large subunit: RE474_06210.
Links 2-Oxo-5-methylthiopentanoic acid and Homomethionine. 2-Oxo-5-methylthiopentanoic acid + L-Amino acid <=> Homomethionine + 2-Oxo acid (R08622, EC 2.6.1.-). Catalysed by branched-chain amino acid aminotransferase: ilvE.
2-(3'-Methylthio)propylmalic acid <=> 3-(3'-Methylthio)propylmalic acid (R08624, EC 4.2.1.170). Catalysed by 3-isopropylmalate/(R)-2-methylmalate dehydratase large subunit: RE474_06210.
Links 2-Oxo-6-methylthiohexanoic acid and Dihomomethionine. 2-Oxo-6-methylthiohexanoic acid + L-Amino acid <=> Dihomomethionine + 2-Oxo acid (R08626, EC 2.6.1.-). Catalysed by branched-chain amino acid aminotransferase: ilvE.
2-(4'-Methylthio)butylmalic acid <=> 3-(4'-Methylthio)butylmalic acid (R08628, EC 4.2.1.170). Catalysed by 3-isopropylmalate/(R)-2-methylmalate dehydratase large subunit: RE474_06210.
2-(5'-Methylthio)pentylmalic acid <=> 3-(5'-Methylthio)pentylmalic acid (R08634, EC 4.2.1.170). Catalysed by 3-isopropylmalate/(R)-2-methylmalate dehydratase large subunit: RE474_06210.
2-(6'-Methylthio)hexylmalic acid <=> 3-(6'-Methylthio)hexylmalic acid (R08641, EC 4.2.1.170). Catalysed by 3-isopropylmalate/(R)-2-methylmalate dehydratase large subunit: RE474_06210.
2-(7'-Methylthio)heptylmalic acid <=> 3-(7'-Methylthio)heptylmalic acid (R08645, EC 4.2.1.170). Catalysed by 3-isopropylmalate/(R)-2-methylmalate dehydratase large subunit: RE474_06210.

Name of this pathway: 2-Oxocarboxylic acid metabolism - Methanolobus sediminis
KEGG pathway mseb01210
Class: Pathway map

2-Oxocarboxylic acids, also called 2-oxo acids and alpha-keto acids, are the most elementary set of metabolites that includes pyruvate (2-oxopropanoate), 2-oxobutanoate, oxaloacetate (2-oxosuccinate) and 2-oxoglutarate. This diagram illustrates the architecture of chain extension and modification reaction modules for 2-oxocarboxylic acids. The chain extension module RM001 is a tricarboxylic pathway where acetyl-CoA derived carbon is used to extend the chain length by one. The chain modification modules RM002 (including RM032) and RM033, together with a reductive amination step (RC00006 or RC00036), generate basic and branched-chain amino acids, respectively. The modification module RM030 is used in the biosynthesis of glucosinolates, a class of plant secondary metabolites, for conversion to oxime followed by addition of thio-glucose moiety. Furthermore, the chain extension from 2-oxoadipate to 2-oxosuberate is followed by coenzyme B biosynthesis in methonogenic archaea.

Modules complete in this genome
Valine/isoleucine biosynthesis, pyruvate => valine / 2-oxobutanoate => isoleucine (M00019)
Ornithine biosynthesis, glutamate => ornithine (M00028)
Citrate cycle, first carbon oxidation, oxaloacetate => 2-oxoglutarate (M00010)
Isoleucine biosynthesis, pyruvate => 2-oxobutanoate (M00535)
2-Oxocarboxylic acid chain extension, 2-oxoglutarate => 2-oxoadipate => 2-oxopimelate => 2-oxosuberate (M00608)
Leucine biosynthesis, 2-oxoisovalerate => 2-oxoisocaproate (M00432)
Pyruvate oxidation, pyruvate => acetyl-CoA (M00307)

Related pathways
Citrate cycle (TCA cycle); Arginine biosynthesis; Alanine, aspartate and glutamate metabolism; Glycine, serine and threonine metabolism; Cysteine and methionine metabolism; Valine, leucine and isoleucine biosynthesis; Lysine biosynthesis; Lysine degradation; Pyruvate metabolism; Propanoate metabolism; Methane metabolism
